preQ0 biosynthesis in an organism or community that the file does not name
Subsystem of GCA_000024265.1 (dienerlab/2026_strain_course), a genome-scale metabolic model of an organism or community that the file does not name. It holds 5 reactions and 1 gene.

1. GTP 7,8-8,9-dihydrolase (rxn00299_c0), EC 3.5.4.16
   H2O + GTP => 2 H+ + Formate + 7,8-Dihydroneopterin 3'-triphosphate  (cytosol)
   Genes: CP001726_1_123
   KEGG R00424; MetaNetX MNXR100453

2. formamidopyrimidine nucleoside triphosphate amidohydrolase (rxn03419_c0), EC 3.5.4.16
   H2O + Formamidopyrimidine nucleoside triphosphate <=> H+ + Formate + 2,5-Diaminopyrimidine nucleoside triphosphate  (cytosol)
   Genes: CP001726_1_123
   MetaNetX MNXR105382

3. 2,5-Diaminopyrimidine nucleoside triphosphate mutase (rxn03421_c0), EC 3.5.4.16
   2,5-Diaminopyrimidine nucleoside triphosphate <=> 2,5-Diamino-6-(5'-triphosphoryl-3',4'-trihydroxy-2'-oxopentyl)- amino-4-oxopyrimidine  (cytosol)
   Genes: CP001726_1_123
   KEGG R05048; MetaNetX MNXR105383

4. 2-Amino-4-hydroxy-6-(erythro-1,2,3-trihydroxypropyl) dihydropteridine triphosphate hydrolase (rxn03174_c0), EC 3.5.4.16
   2,5-Diamino-6-(5'-triphosphoryl-3',4'-trihydroxy-2'-oxopentyl)- amino-4-oxopyrimidine => H2O + 7,8-Dihydroneopterin 3'-triphosphate  (cytosol)
   Genes: CP001726_1_123
   KEGG R04639; MetaNetX MNXR105370

5. GTP 8,9-hydrolase (rxn00302_c0), EC 3.5.4.16
   H2O + GTP => H+ + Formamidopyrimidine nucleoside triphosphate  (cytosol)
   Genes: CP001726_1_123
   MetaNetX MNXR105308